Pathway: Biosynthesis of amino acids - Escherichia coli O145:H28 RM13514 (EHEC)
KEGG pathway ecoo01230
Organism: Escherichia coli O145:H28 RM13514 (EHEC) (Prokaryotes > Bacteria > Enterobacteria > Escherichia)
Derived from the reference map by orthology, which does not show that the pathway is active here.
Class: Pathway map

This map presents a modular architecture of the biosynthesis pathways of twenty amino acids, which may be viewed as consisting of the core part and its extensions. The core part is the KEGG module for conversion of three-carbon compounds from glyceraldehyde-3P to pyruvate, together with the pathways around serine and glycine. This KEGG module is the most conserved one in the KEGG MODULE database and is found in almost all the completely sequenced genomes. The extensions are the pathways containing the reaction modules RM001, RM033, RM032, and RM002 for biosynthesis of branched-chain amino acids (left) and basic amino acids (bottom), and the pathways for biosynthesis of histidine and aromatic amino acids (top right). It is interesting to note that the so-called essential amino acids that cannot be synthesized in human and other organisms generally appear in these extensions. Furthermore, the bottom extension of basic amino acids appears to be most divergent containing multiple pathways for lysine biosynthesis and multiple gene sets for arginine biosynthesis.

Valine/isoleucine biosynthesis, pyruvate => valine / 2-oxobutanoate => isoleucine (module M00019, complete in this genome)
Step 1: Pyruvate => (S)-2-Acetolactate. (S)-2-Acetolactate + CO2 <=> 2 Pyruvate (R00226, EC 2.2.1.6). Catalysed by acetolactate synthase I/II/III large subunit: ilvI (ECRM13514_0081), ilvB (ECRM13514_4741), ilvG (ECRM13514_4828); acetolactate synthase I/III small subunit: ilvH (ECRM13514_0082), ilvN (ECRM13514_4740); acetolactate synthase II small subunit: ilvM (ECRM13514_4829).
Step 2: (S)-2-Acetolactate <=> 3-Hydroxy-3-methyl-2-oxobutanoic acid (R05071, EC 1.1.1.86). Catalysed by ketol-acid reductoisomerase: ilvC (ECRM13514_4834).
Step 3: 3-Hydroxy-3-methyl-2-oxobutanoic acid => (R)-2,3-Dihydroxy-3-methylbutanoate. (R)-2,3-Dihydroxy-3-methylbutanoate + NADP+ <=> 3-Hydroxy-3-methyl-2-oxobutanoic acid + NADPH + H+ (R04440, EC 1.1.1.86). Catalysed by ketol-acid reductoisomerase: ilvC.
  Alternative to steps 2-3: (S)-2-Acetolactate => (R)-2,3-Dihydroxy-3-methylbutanoate. (R)-2,3-Dihydroxy-3-methylbutanoate + NADP+ <=> (S)-2-Acetolactate + NADPH + H+ (R04439, EC 1.1.1.86). Catalysed by ketol-acid reductoisomerase: ilvC.
Step 4: (R)-2,3-Dihydroxy-3-methylbutanoate => 3-Methyl-2-oxobutanoic acid. (R)-2,3-Dihydroxy-3-methylbutanoate <=> 3-Methyl-2-oxobutanoic acid + H2O (R04441, EC 4.2.1.9). Catalysed by dihydroxy-acid dehydratase: ilvD (ECRM13514_4831).
Step 5: 3-Methyl-2-oxobutanoic acid <=> L-Valine. L-Valine + 2-Oxoglutarate <=> 3-Methyl-2-oxobutanoic acid + L-Glutamate (R01214, EC 2.6.1.42). Catalysed by branched-chain amino acid aminotransferase: ilvE (ECRM13514_4830).
Step 6: New starting compound: 2-Oxobutanoate => (S)-2-Aceto-2-hydroxybutanoate. Pyruvate + 2-Oxobutanoate <=> (S)-2-Aceto-2-hydroxybutanoate + CO2 (R08648, EC 2.2.1.6). Catalysed by acetolactate synthase I/II/III large subunit: ilvI, ilvB, ilvG; acetolactate synthase I/III small subunit: ilvH, ilvN; acetolactate synthase II small subunit: ilvM.
Step 7: (S)-2-Aceto-2-hydroxybutanoate <=> (R)-3-Hydroxy-3-methyl-2-oxopentanoate (R05069, EC 1.1.1.86). Catalysed by ketol-acid reductoisomerase: ilvC.
Step 8: (R)-3-Hydroxy-3-methyl-2-oxopentanoate => (R)-2,3-Dihydroxy-3-methylpentanoate. (R)-2,3-Dihydroxy-3-methylpentanoate + NADP+ <=> (R)-3-Hydroxy-3-methyl-2-oxopentanoate + NADPH + H+ (R05068, EC 1.1.1.86). Catalysed by ketol-acid reductoisomerase: ilvC.
Step 9: (R)-2,3-Dihydroxy-3-methylpentanoate => (S)-3-Methyl-2-oxopentanoic acid. (R)-2,3-Dihydroxy-3-methylpentanoate <=> (S)-3-Methyl-2-oxopentanoic acid + H2O (R05070, EC 4.2.1.9). Catalysed by dihydroxy-acid dehydratase: ilvD.
Step 10: (S)-3-Methyl-2-oxopentanoic acid <=> L-Isoleucine. L-Isoleucine + 2-Oxoglutarate <=> (S)-3-Methyl-2-oxopentanoic acid + L-Glutamate (R02199, EC 2.6.1.42). Catalysed by branched-chain amino acid aminotransferase: ilvE.

Lysine biosynthesis, succinyl-DAP pathway, aspartate => lysine (module M00016, complete in this genome)
Step 1: L-Aspartate => 4-Phospho-L-aspartate. ATP + L-Aspartate <=> ADP + 4-Phospho-L-aspartate (R00480, EC 2.7.2.4). Catalysed by aspartate kinase: lysC (ECRM13514_5157); bifunctional aspartokinase / homoserine dehydrogenase 1: thrA (ECRM13514_0002); bifunctional aspartokinase / homoserine dehydrogenase 2: metL (ECRM13514_5057).
Step 2: 4-Phospho-L-aspartate => L-Aspartate 4-semialdehyde. L-Aspartate 4-semialdehyde + Orthophosphate + NADP+ <=> 4-Phospho-L-aspartate + NADPH + H+ (R02291, EC 1.2.1.11). Catalysed by aspartate-semialdehyde dehydrogenase: asd (ECRM13514_4385).
Step 3: L-Aspartate 4-semialdehyde => (2S,4S)-4-Hydroxy-2,3,4,5-tetrahydrodipicolinate. L-Aspartate 4-semialdehyde + Pyruvate <=> (2S,4S)-4-Hydroxy-2,3,4,5-tetrahydrodipicolinate + H2O (R10147, EC 4.3.3.7). Catalysed by 4-hydroxy-tetrahydrodipicolinate synthase: dapA (ECRM13514_3299).
Step 4: (2S,4S)-4-Hydroxy-2,3,4,5-tetrahydrodipicolinate => 2,3,4,5-Tetrahydrodipicolinate. 2,3,4,5-Tetrahydrodipicolinate + NAD+ + H2O <=> (2S,4S)-4-Hydroxy-2,3,4,5-tetrahydrodipicolinate + NADH + H+ (R04198, EC 1.17.1.8). Catalysed by 4-hydroxy-tetrahydrodipicolinate reductase: dapB (ECRM13514_0030). Alternatively: 2,3,4,5-Tetrahydrodipicolinate + NADP+ + H2O <=> (2S,4S)-4-Hydroxy-2,3,4,5-tetrahydrodipicolinate + NADPH + H+ (R04199, EC 1.17.1.8). Catalysed by 4-hydroxy-tetrahydrodipicolinate reductase: dapB.
Step 5: 2,3,4,5-Tetrahydrodipicolinate => N-Succinyl-2-L-amino-6-oxoheptanedioate. Succinyl-CoA + 2,3,4,5-Tetrahydrodipicolinate + H2O <=> CoA + N-Succinyl-2-L-amino-6-oxoheptanedioate (R04365, EC 2.3.1.117). Catalysed by 2,3,4,5-tetrahydropyridine-2,6-dicarboxylate N-succinyltransferase: dapD (ECRM13514_0172).
Step 6: N-Succinyl-2-L-amino-6-oxoheptanedioate => N-Succinyl-LL-2,6-diaminoheptanedioate. N-Succinyl-LL-2,6-diaminoheptanedioate + 2-Oxoglutarate <=> N-Succinyl-2-L-amino-6-oxoheptanedioate + L-Glutamate (R04475, EC 2.6.1.17). Catalysed by acetylornithine/N-succinyldiaminopimelate aminotransferase: argD_2 (ECRM13514_4308).
Step 7: N-Succinyl-LL-2,6-diaminoheptanedioate => LL-2,6-Diaminoheptanedioate. N-Succinyl-LL-2,6-diaminoheptanedioate + H2O <=> Succinate + LL-2,6-Diaminoheptanedioate (R02734, EC 3.5.1.18). Catalysed by succinyl-diaminopimelate desuccinylase: dapE (ECRM13514_3292).
Step 8: LL-2,6-Diaminoheptanedioate <=> meso-2,6-Diaminoheptanedioate (R02735, EC 5.1.1.7). Catalysed by diaminopimelate epimerase: dapF (ECRM13514_4874).
Step 9: meso-2,6-Diaminoheptanedioate => L-Lysine. meso-2,6-Diaminoheptanedioate <=> L-Lysine + CO2 (R00451, EC 4.1.1.20). Catalysed by diaminopimelate decarboxylase: lysA (ECRM13514_3703).

Methionine biosynthesis, aspartate => homoserine => methionine (module M00017, complete in this genome)
Step 1: L-Aspartate => 4-Phospho-L-aspartate. Reaction R00480 (lysC, thrA, metL), as in step 1 of module M00016.
Step 2: 4-Phospho-L-aspartate => L-Aspartate 4-semialdehyde. Reaction R02291 (asd), as in step 2 of module M00016.
Step 3: L-Aspartate 4-semialdehyde => L-Homoserine. L-Homoserine + NAD+ <=> L-Aspartate 4-semialdehyde + NADH + H+ (R01773, EC 1.1.1.3). Catalysed by bifunctional aspartokinase / homoserine dehydrogenase 1: thrA; bifunctional aspartokinase / homoserine dehydrogenase 2: metL. Alternatively: L-Homoserine + NADP+ <=> L-Aspartate 4-semialdehyde + NADPH + H+ (R01775, EC 1.1.1.3). Catalysed by bifunctional aspartokinase / homoserine dehydrogenase 1: thrA; bifunctional aspartokinase / homoserine dehydrogenase 2: metL.
Step 4: L-Homoserine => O-Succinyl-L-homoserine. Succinyl-CoA + L-Homoserine <=> CoA + O-Succinyl-L-homoserine (R01777, EC 2.3.1.46). Catalysed by homoserine O-succinyltransferase/O-acetyltransferase: metA (ECRM13514_5135).
Step 5: O-Succinyl-L-homoserine => L-Cystathionine. O-Succinyl-L-homoserine + L-Cysteine <=> L-Cystathionine + Succinate (R03260, EC 2.5.1.48). Catalysed by cystathionine gamma-synthase: metB (ECRM13514_5056).
Step 6: From the product of step 3: L-Homoserine => O-Phospho-L-homoserine. ATP + L-Homoserine <=> ADP + O-Phospho-L-homoserine (R01771, EC 2.7.1.39). Catalysed by homoserine kinase: thrB (ECRM13514_0003).
Step 7: O-Phospho-L-homoserine => L-Cystathionine. Reaction R13363. No gene is listed for this step.
Step 8: L-Cystathionine => L-Homocysteine. L-Cystathionine + H2O <=> L-Homocysteine + Ammonia + Pyruvate (R01286, EC 4.4.1.13). Catalysed by cysteine-S-conjugate beta-lyase: metC (ECRM13514_3908); cysteine-S-conjugate beta-lyase: malY (ECRM13514_2114), ECRM13514_4102.
Step 9: L-Homocysteine => L-Methionine. 5-Methyltetrahydrofolate + L-Homocysteine <=> Tetrahydrofolate + L-Methionine (R00946, EC 2.1.1.13). Catalysed by 5-methyltetrahydrofolate--homocysteine methyltransferase: metH (ECRM13514_5141). Alternatively: 5-Methyltetrahydropteroyltri-L-glutamate + L-Homocysteine <=> Tetrahydropteroyltri-L-glutamate + L-Methionine (R04405, EC 2.1.1.14). Catalysed by 5-methyltetrahydropteroyltriglutamate--homocysteine methyltransferase: metE (ECRM13514_4897).

Histidine biosynthesis, PRPP => histidine (module M00026, complete in this genome)
Step 1: 5-Phospho-alpha-D-ribose 1-diphosphate => 1-(5-Phospho-D-ribosyl)-ATP. 1-(5-Phospho-D-ribosyl)-ATP + Diphosphate <=> ATP + 5-Phospho-alpha-D-ribose 1-diphosphate (R01071, EC 2.4.2.17). Catalysed by ATP phosphoribosyltransferase: ECRM13514_2740.
Step 2: 1-(5-Phospho-D-ribosyl)-ATP => Phosphoribosyl-AMP. 1-(5-Phospho-D-ribosyl)-ATP + H2O <=> Phosphoribosyl-AMP + Diphosphate (R04035, EC 3.6.1.31). Catalysed by phosphoribosyl-AMP cyclohydrolase / phosphoribosyl-ATP pyrophosphohydrolase: hisI (ECRM13514_2747).
Step 3: Phosphoribosyl-AMP => 5-(5-Phospho-D-ribosylaminoformimino)-1-(5-phosphoribosyl)-imidazole-4-carboxamide. Phosphoribosyl-AMP + H2O <=> 5-(5-Phospho-D-ribosylaminoformimino)-1-(5-phosphoribosyl)-imidazole-4-carboxamide (R04037, EC 3.5.4.19). Catalysed by phosphoribosyl-AMP cyclohydrolase / phosphoribosyl-ATP pyrophosphohydrolase: hisI.
Step 4: 5-(5-Phospho-D-ribosylaminoformimino)-1-(5-phosphoribosyl)-imidazole-4-carboxamide <=> N-(5'-Phospho-D-1'-ribulosylformimino)-5-amino-1-(5''-phospho-D-ribosyl)-4-imidazolecarboxamide (R04640, EC 5.3.1.16). Catalysed by phosphoribosylformimino-5-aminoimidazole carboxamide ribotide isomerase: hisA (ECRM13514_2745).
Step 5: N-(5'-Phospho-D-1'-ribulosylformimino)-5-amino-1-(5''-phospho-D-ribosyl)-4-imidazolecarboxamide => D-erythro-1-(Imidazol-4-yl)glycerol 3-phosphate. N-(5'-Phospho-D-1'-ribulosylformimino)-5-amino-1-(5''-phospho-D-ribosyl)-4-imidazolecarboxamide + L-Glutamine <=> D-erythro-1-(Imidazol-4-yl)glycerol 3-phosphate + 1-(5'-Phosphoribosyl)-5-amino-4-imidazolecarboxamide + L-Glutamate (R04558, EC 4.3.2.10). Catalysed by imidazole glycerol-phosphate synthase subunit HisF: hisF (ECRM13514_2746), wbeF (ECRM13514_2755); imidazole glycerol-phosphate synthase subunit HisH: hisH (ECRM13514_2744).
Step 6: D-erythro-1-(Imidazol-4-yl)glycerol 3-phosphate => 3-(Imidazol-4-yl)-2-oxopropyl phosphate. D-erythro-1-(Imidazol-4-yl)glycerol 3-phosphate <=> 3-(Imidazol-4-yl)-2-oxopropyl phosphate + H2O (R03457, EC 4.2.1.19). Catalysed by imidazoleglycerol-phosphate dehydratase / histidinol-phosphatase: hisB (ECRM13514_2743).
Step 7: 3-(Imidazol-4-yl)-2-oxopropyl phosphate => L-Histidinol phosphate. L-Histidinol phosphate + 2-Oxoglutarate <=> 3-(Imidazol-4-yl)-2-oxopropyl phosphate + L-Glutamate (R03243, EC 2.6.1.9). Catalysed by histidinol-phosphate aminotransferase: hisC (ECRM13514_2742).
Step 8: L-Histidinol phosphate => L-Histidinol. L-Histidinol phosphate + H2O <=> L-Histidinol + Orthophosphate (R03013, EC 3.1.3.15). Catalysed by imidazoleglycerol-phosphate dehydratase / histidinol-phosphatase: hisB.
Step 9: L-Histidinol => L-Histidinal. L-Histidinol + NAD+ <=> L-Histidinal + NADH + H+ (R03012, EC 1.1.1.23). Catalysed by histidinol dehydrogenase: hisD (ECRM13514_2741).
Step 10: L-Histidinal => L-Histidine. L-Histidinal + H2O + NAD+ <=> L-Histidine + NADH + H+ (R01163, EC 1.1.1.23). Catalysed by histidinol dehydrogenase: hisD.

Shikimate pathway, phosphoenolpyruvate + erythrose-4P => chorismate (module M00022, complete in this genome)
Step 1: Phosphoenolpyruvate + D-Erythrose 4-phosphate => 2-Dehydro-3-deoxy-D-arabino-heptonate 7-phosphate. Phosphoenolpyruvate + D-Erythrose 4-phosphate + H2O <=> 2-Dehydro-3-deoxy-D-arabino-heptonate 7-phosphate + Orthophosphate (R01826, EC 2.5.1.54). Catalysed by 3-deoxy-7-phosphoheptulonate synthase: aroG (ECRM13514_0778), aroH (ECRM13514_2201), aroF (ECRM13514_3427).
Step 2: 2-Dehydro-3-deoxy-D-arabino-heptonate 7-phosphate => 3-Dehydroquinate. 2-Dehydro-3-deoxy-D-arabino-heptonate 7-phosphate <=> 3-Dehydroquinate + Orthophosphate (R03083, EC 4.2.3.4). Catalysed by 3-dehydroquinate synthase: aroB (ECRM13514_4333).
Step 3: 3-Dehydroquinate => 3-Dehydroshikimate. 3-Dehydroquinate <=> 3-Dehydroshikimate + H2O (R03084, EC 4.2.1.10). Catalysed by 3-dehydroquinate dehydratase I: aroD (ECRM13514_2188).
Step 4: 3-Dehydroshikimate => Shikimate. Shikimate + NADP+ <=> 3-Dehydroshikimate + NADPH + H+ (R02413, EC 1.1.1.25). Catalysed by shikimate dehydrogenase: aroE_2 (ECRM13514_4239).
Step 5: Shikimate => Shikimate 3-phosphate. ATP + Shikimate <=> ADP + Shikimate 3-phosphate (R02412, EC 2.7.1.71). Catalysed by shikimate kinase: aroL (ECRM13514_0460), aroK (ECRM13514_4334).
Step 6: Shikimate 3-phosphate => 5-O-(1-Carboxyvinyl)-3-phosphoshikimate. Phosphoenolpyruvate + Shikimate 3-phosphate <=> Orthophosphate + 5-O-(1-Carboxyvinyl)-3-phosphoshikimate (R03460, EC 2.5.1.19). Catalysed by 3-phosphoshikimate 1-carboxyvinyltransferase: aroA (ECRM13514_1013).
Step 7: 5-O-(1-Carboxyvinyl)-3-phosphoshikimate => Chorismate. 5-O-(1-Carboxyvinyl)-3-phosphoshikimate <=> Chorismate + Orthophosphate (R01714, EC 4.2.3.5). Catalysed by chorismate synthase: aroC (ECRM13514_3088).

Tryptophan biosynthesis, chorismate => tryptophan (module M00023, complete in this genome)
Step 1: Chorismate => Anthranilate. Chorismate + Ammonia <=> Anthranilate + Pyruvate + H2O (R00985, EC 4.1.3.27). Catalysed by anthranilate synthase component I: trpE (ECRM13514_1682); anthranilate synthase/phosphoribosyltransferase: trpD (ECRM13514_1681). Alternatively: Chorismate + L-Glutamine <=> Anthranilate + Pyruvate + L-Glutamate (R00986, EC 4.1.3.27). Catalysed by anthranilate synthase component I: trpE; anthranilate synthase/phosphoribosyltransferase: trpD.
Step 2: Anthranilate => N-(5-Phospho-D-ribosyl)anthranilate. N-(5-Phospho-D-ribosyl)anthranilate + Diphosphate <=> Anthranilate + 5-Phospho-alpha-D-ribose 1-diphosphate (R01073, EC 2.4.2.18). Catalysed by anthranilate synthase/phosphoribosyltransferase: trpD.
Step 3: N-(5-Phospho-D-ribosyl)anthranilate <=> 1-(2-Carboxyphenylamino)-1-deoxy-D-ribulose 5-phosphate (R03509, EC 5.3.1.24). Catalysed by indole-3-glycerol phosphate synthase / phosphoribosylanthranilate isomerase: trpC (ECRM13514_1680).
Step 4: 1-(2-Carboxyphenylamino)-1-deoxy-D-ribulose 5-phosphate => Indoleglycerol phosphate. 1-(2-Carboxyphenylamino)-1-deoxy-D-ribulose 5-phosphate <=> Indoleglycerol phosphate + CO2 + H2O (R03508, EC 4.1.1.48). Catalysed by indole-3-glycerol phosphate synthase / phosphoribosylanthranilate isomerase: trpC.
Step 5: Indoleglycerol phosphate => L-Tryptophan. L-Serine + Indoleglycerol phosphate <=> L-Tryptophan + D-Glyceraldehyde 3-phosphate + H2O (R02722, EC 4.2.1.20). Catalysed by tryptophan synthase alpha chain: trpA (ECRM13514_1678); tryptophan synthase beta chain: trpB (ECRM13514_1679).

Glycolysis, core module involving three-carbon compounds (module M00002, complete in this genome)
Step 1: Glycerone phosphate <=> D-Glyceraldehyde 3-phosphate. D-Glyceraldehyde 3-phosphate <=> Glycerone phosphate (R01015, EC 5.3.1.1). Catalysed by triosephosphate isomerase (TIM): tpiA (ECRM13514_5033).
Step 2: D-Glyceraldehyde 3-phosphate <=> 3-Phospho-D-glyceroyl phosphate. D-Glyceraldehyde 3-phosphate + Orthophosphate + NAD+ <=> 3-Phospho-D-glyceroyl phosphate + NADH + H+ (R01061, EC 1.2.1.12). Catalysed by glyceraldehyde 3-phosphate dehydrogenase (phosphorylating): gapC (ECRM13514_1978), gapA (ECRM13514_2279).
Step 3: 3-Phospho-D-glyceroyl phosphate <=> 3-Phospho-D-glycerate. ATP + 3-Phospho-D-glycerate <=> ADP + 3-Phospho-D-glyceroyl phosphate (R01512, EC 2.7.2.3). Catalysed by phosphoglycerate kinase: pgk (ECRM13514_3804).
Step 4: 3-Phospho-D-glycerate <=> 2-Phospho-D-glycerate. 2-Phospho-D-glycerate <=> 3-Phospho-D-glycerate (R01518, EC 5.4.2.11, 5.4.2.12). Catalysed by 2,3-bisphosphoglycerate-dependent phosphoglycerate mutase: gpmA (ECRM13514_0779); 2,3-bisphosphoglycerate-independent phosphoglycerate mutase: yibO (ECRM13514_4604); 2,3-bisphosphoglycerate-dependent phosphoglycerate mutase: gpmB (ECRM13514_5695).
Step 5: 2-Phospho-D-glycerate <=> Phosphoenolpyruvate. 2-Phospho-D-glycerate <=> Phosphoenolpyruvate + H2O (R00658, EC 4.2.1.11). Catalysed by enolase 1/2/3: eno (ECRM13514_3638).
Step 6: Phosphoenolpyruvate => Pyruvate. ATP + Pyruvate <=> ADP + Phosphoenolpyruvate (R00200, EC 2.7.1.40). Catalysed by pyruvate kinase: pykF (ECRM13514_2172), pykA (ECRM13514_2362).

Ornithine biosynthesis, glutamate => ornithine (module M00028, complete in this genome)
Step 1: L-Glutamate => N-Acetyl-L-glutamate. Acetyl-CoA + L-Glutamate <=> CoA + N-Acetyl-L-glutamate (R00259, EC 2.3.1.1). Catalysed by amino-acid N-acetyltransferase: argA (ECRM13514_3681).
Step 2: N-Acetyl-L-glutamate => N-Acetyl-L-glutamate 5-phosphate. ATP + N-Acetyl-L-glutamate <=> ADP + N-Acetyl-L-glutamate 5-phosphate (R02649, EC 2.7.2.8). Catalysed by acetylglutamate kinase: argB (ECRM13514_5077).
Step 3: N-Acetyl-L-glutamate 5-phosphate => N-Acetyl-L-glutamate 5-semialdehyde. N-Acetyl-L-glutamate 5-semialdehyde + Orthophosphate + NADP+ <=> N-Acetyl-L-glutamate 5-phosphate + NADPH + H+ (R03443, EC 1.2.1.38). Catalysed by N-acetyl-gamma-glutamyl-phosphate reductase: argC (ECRM13514_5076).
Step 4: N-Acetyl-L-glutamate 5-semialdehyde => N-Acetylornithine. N-Acetylornithine + 2-Oxoglutarate <=> N-Acetyl-L-glutamate 5-semialdehyde + L-Glutamate (R02283, EC 2.6.1.11). Catalysed by acetylornithine/N-succinyldiaminopimelate aminotransferase: argD_2.
Step 5: N-Acetylornithine => L-Ornithine. N-Acetylornithine + H2O <=> Acetate + L-Ornithine (R00669, EC 3.5.1.16). Catalysed by acetylornithine deacetylase: argE (ECRM13514_5075).

Pentose phosphate pathway, non-oxidative phase, fructose-6P => ribose-5P (module M00007, complete in this genome)
Step 1: D-Fructose 6-phosphate + D-Glyceraldehyde 3-phosphate <=> D-Erythrose 4-phosphate + D-Xylulose 5-phosphate (R01067, EC 2.2.1.1). Catalysed by transketolase: tktB (ECRM13514_3281), tktA (ECRM13514_3819).
Step 2: D-Erythrose 4-phosphate + D-Fructose 6-phosphate <=> Sedoheptulose 7-phosphate + D-Glyceraldehyde 3-phosphate. Sedoheptulose 7-phosphate + D-Glyceraldehyde 3-phosphate <=> D-Erythrose 4-phosphate + D-Fructose 6-phosphate (R08575, EC 2.2.1.2). Catalysed by transaldolase: talB (ECRM13514_0008), talA (ECRM13514_3280).
Step 3: Sedoheptulose 7-phosphate + D-Glyceraldehyde 3-phosphate <=> D-Ribose 5-phosphate + D-Xylulose 5-phosphate (R01641, EC 2.2.1.1). Catalysed by transketolase: tktB, tktA.
Step 4: D-Xylulose 5-phosphate <=> D-Ribulose 5-phosphate. D-Ribulose 5-phosphate <=> D-Xylulose 5-phosphate (R01529, EC 5.1.3.1). Catalysed by ribulose-phosphate 3-epimerase: rpe (ECRM13514_4330).
Step 5: D-Ribulose 5-phosphate <=> D-Ribose 5-phosphate. D-Ribose 5-phosphate <=> D-Ribulose 5-phosphate (R01056, EC 5.3.1.6). Catalysed by ribose 5-phosphate isomerase A: rpiA (ECRM13514_3774).

Serine biosynthesis, glycerate-3P => serine (module M00020, complete in this genome)
Step 1: 3-Phospho-D-glycerate <=> 3-Phosphonooxypyruvate. 3-Phospho-D-glycerate + NAD+ <=> 3-Phosphonooxypyruvate + NADH + H+ (R01513, EC 1.1.1.95). Catalysed by D-3-phosphoglycerate dehydrogenase / 2-oxoglutarate reductase: serA (ECRM13514_3772).
Step 2: 3-Phosphonooxypyruvate <=> O-Phospho-L-serine. O-Phospho-L-serine + 2-Oxoglutarate <=> 3-Phosphonooxypyruvate + L-Glutamate (R04173, EC 2.6.1.52). Catalysed by phosphoserine aminotransferase: serC (ECRM13514_1012).
Step 3: O-Phospho-L-serine => L-Serine. O-Phospho-L-serine + H2O <=> L-Serine + Orthophosphate (R00582, EC 3.1.3.3). Catalysed by phosphoserine phosphatase: serB (ECRM13514_5682).

Phenylalanine biosynthesis, chorismate => phenylpyruvate => phenylalanine (module M00024, complete in this genome)
Step 1: Chorismate <=> Prephenate (R01715, EC 5.4.99.5). Catalysed by chorismate mutase / prephenate dehydratase: pheA (ECRM13514_3425); chorismate mutase / prephenate dehydrogenase: tyrA (ECRM13514_3426).
Step 2: Prephenate => Phenylpyruvate. Prephenate <=> Phenylpyruvate + H2O + CO2 (R01373, EC 4.2.1.51). Catalysed by chorismate mutase / prephenate dehydratase: pheA.
Step 3: Phenylpyruvate => L-Phenylalanine. L-Phenylalanine + 2-Oxoglutarate <=> Phenylpyruvate + L-Glutamate (R00694, EC 2.6.1.1, 2.6.1.57, 2.6.1.9). Catalysed by aspartate aminotransferase: aspC (ECRM13514_1033); histidinol-phosphate aminotransferase: hisC; aromatic-amino-acid transaminase: tyrB (ECRM13514_5259).

Tyrosine biosynthesis, chorismate => HPP => tyrosine (module M00025, complete in this genome)
Step 1: Chorismate => Prephenate. Reaction R01715 (pheA, tyrA), as in step 1 of module M00024.
Step 2: Prephenate => 3-(4-Hydroxyphenyl)pyruvate. Prephenate + NAD+ <=> 3-(4-Hydroxyphenyl)pyruvate + CO2 + NADH + H+ (R01728, EC 1.3.1.12). Catalysed by chorismate mutase / prephenate dehydrogenase: tyrA.
Step 3: 3-(4-Hydroxyphenyl)pyruvate => L-Tyrosine. L-Tyrosine + 2-Oxoglutarate <=> 3-(4-Hydroxyphenyl)pyruvate + L-Glutamate (R00734, EC 2.6.1.1, 2.6.1.57, 2.6.1.9). Catalysed by aspartate aminotransferase: aspC; histidinol-phosphate aminotransferase: hisC; aromatic-amino-acid transaminase: tyrB.

Citrate cycle, first carbon oxidation, oxaloacetate => 2-oxoglutarate (module M00010, complete in this genome)
Step 1: Oxaloacetate + Acetyl-CoA => Citrate. Citrate + CoA <=> Acetyl-CoA + H2O + Oxaloacetate (R00351, EC 2.3.3.1, 2.3.3.5). Catalysed by citrate synthase: gltA (ECRM13514_0731); 2-methylcitrate synthase: prpC (ECRM13514_0518).
Step 2: Citrate => Isocitrate. Citrate <=> cis-Aconitate + H2O (R01325, EC 4.2.1.3). Catalysed by aconitate hydratase 2 / 2-methylisocitrate dehydratase: acnB (ECRM13514_0120); aconitate hydratase A / 2-methylisocitrate dehydratase: acnA (ECRM13514_1695). Then: Isocitrate <=> cis-Aconitate + H2O (R01900, EC 4.2.1.3). Catalysed by aconitate hydratase 2 / 2-methylisocitrate dehydratase: acnB; aconitate hydratase A / 2-methylisocitrate dehydratase: acnA. Alternatively: Citrate <=> Isocitrate (R01324, EC 4.2.1.3). Catalysed by aconitate hydratase 2 / 2-methylisocitrate dehydratase: acnB; aconitate hydratase A / 2-methylisocitrate dehydratase: acnA.
Step 3: Isocitrate => 2-Oxoglutarate. Isocitrate + NADP+ <=> Oxalosuccinate + NADPH + H+ (R01899, EC 1.1.1.42). Catalysed by isocitrate dehydrogenase: icdA (ECRM13514_1510). Then: Oxalosuccinate <=> 2-Oxoglutarate + CO2 (R00268, EC 1.1.1.42). Catalysed by isocitrate dehydrogenase: icdA. Alternatively: Isocitrate + NADP+ <=> 2-Oxoglutarate + CO2 + NADPH + H+ (R00267, EC 1.1.1.42). Catalysed by isocitrate dehydrogenase: icdA.

Proline biosynthesis, glutamate => proline (module M00015, complete in this genome)
Step 1: L-Glutamate => L-Glutamyl 5-phosphate. ATP + L-Glutamate <=> ADP + L-Glutamyl 5-phosphate (R00239, EC 2.7.2.11). Catalysed by glutamate 5-kinase: proB (ECRM13514_0253).
Step 2: L-Glutamyl 5-phosphate => L-Glutamate 5-semialdehyde. L-Glutamate 5-semialdehyde + Orthophosphate + NADP+ <=> L-Glutamyl 5-phosphate + NADPH + H+ (R03313, EC 1.2.1.41). Catalysed by glutamate-5-semialdehyde dehydrogenase: proA (ECRM13514_0254).
Step 3: L-Glutamate 5-semialdehyde => (S)-1-Pyrroline-5-carboxylate. L-Glutamate 5-semialdehyde <=> (S)-1-Pyrroline-5-carboxylate + H2O (R03314). Non-enzymatic.
Step 4: (S)-1-Pyrroline-5-carboxylate => L-Proline. L-Proline + NADP+ <=> (S)-1-Pyrroline-5-carboxylate + NADPH + H+ (R01251, EC 1.5.1.2). Catalysed by pyrroline-5-carboxylate reductase: proC (ECRM13514_0462).

Arginine biosynthesis, ornithine => arginine (module M00844, complete in this genome)
Step 1: Carbamoyl phosphate + L-Ornithine => L-Citrulline. Carbamoyl phosphate + L-Ornithine <=> Orthophosphate + L-Citrulline (R01398, EC 2.1.3.3). Catalysed by ornithine carbamoyltransferase: argI (ECRM13514_5519).
Step 2: L-Citrulline + L-Aspartate => N-(L-Arginino)succinate. ATP + L-Citrulline + L-Aspartate <=> AMP + Diphosphate + N-(L-Arginino)succinate (R01954, EC 6.3.4.5). Catalysed by argininosuccinate synthase: argG (ECRM13514_4131).
Step 3: N-(L-Arginino)succinate => L-Arginine + Fumarate. N-(L-Arginino)succinate <=> Fumarate + L-Arginine (R01086, EC 4.3.2.1). Catalysed by argininosuccinate lyase: argH (ECRM13514_5078).

Cysteine biosynthesis, serine => cysteine (module M00021, complete in this genome)
Step 1: L-Serine => O-Acetyl-L-serine. L-Serine + Acetyl-CoA <=> O-Acetyl-L-serine + CoA (R00586, EC 2.3.1.30). Catalysed by serine O-acetyltransferase: ECRM13514_0924, cysE (ECRM13514_4599).
Step 2: O-Acetyl-L-serine + Hydrogen sulfide => L-Cysteine. O-Acetyl-L-serine + Hydrogen sulfide <=> L-Cysteine + Acetate (R00897, EC 2.5.1.47). Catalysed by cysteine synthase: cysK (ECRM13514_3239).

Isoleucine biosynthesis, pyruvate => 2-oxobutanoate (module M00535, partly present)
Step 1: Pyruvate => (R)-2-Methylmalate. Reaction R07399. No gene is listed for this step.
Step 2: (R)-2-Methylmalate => 2-Methylmaleate. (R)-2-Methylmalate <=> 2-Methylmaleate + H2O (R03896, EC 4.2.1.35). Catalysed by 3-isopropylmalate/(R)-2-methylmalate dehydratase large subunit: leuC (ECRM13514_0075); 3-isopropylmalate/(R)-2-methylmalate dehydratase small subunit: leuD (ECRM13514_0074).
Step 3: 2-Methylmaleate => D-erythro-3-Methylmalate. 2-Methylmaleate + H2O <=> D-erythro-3-Methylmalate (R03898, EC 4.2.1.35). Catalysed by 3-isopropylmalate/(R)-2-methylmalate dehydratase large subunit: leuC; 3-isopropylmalate/(R)-2-methylmalate dehydratase small subunit: leuD.
Step 4: D-erythro-3-Methylmalate => 2-Oxobutanoate. 2-Oxobutanoate + CO2 + NADH + H+ <=> D-erythro-3-Methylmalate + NAD+ (R00994, EC 1.1.1.85). Catalysed by 3-isopropylmalate dehydrogenase: leuB (ECRM13514_0076).

Cysteine biosynthesis, methionine => cysteine (module M00609, partly present)
Step 1: L-Methionine => S-Adenosyl-L-methionine. Orthophosphate + Diphosphate + S-Adenosyl-L-methionine <=> ATP + L-Methionine + H2O (R00177, EC 2.5.1.6). Catalysed by S-adenosylmethionine synthetase: metK (ECRM13514_3826).
Step 2: S-Adenosyl-L-methionine => S-Adenosyl-L-homocysteine. Reaction R10404. No gene is listed for this step.
Step 3: S-Adenosyl-L-homocysteine => S-Ribosyl-L-homocysteine. S-Adenosyl-L-homocysteine + H2O <=> S-Ribosyl-L-homocysteine + Adenine (R00194, EC 3.2.2.9). Catalysed by adenosylhomocysteine nucleosidase: pfs (ECRM13514_0166).
Step 4: S-Ribosyl-L-homocysteine => L-Homocysteine. S-Ribosyl-L-homocysteine <=> (S)-4,5-Dihydroxypentane-2,3-dione + L-Homocysteine (R01291, EC 4.4.1.21). Catalysed by S-ribosylhomocysteine lyase: luxS (ECRM13514_3531).
Step 5: L-Homocysteine => L-Cystathionine. Reaction R10305. No gene is listed for this step.
Step 6: L-Cystathionine => L-Cysteine. Reaction R01001. No gene is listed for this step.

Formaldehyde assimilation, ribulose monophosphate pathway (module M00345, partly present)
Step 1: D-Ribulose 5-phosphate + Formaldehyde <=> D-arabino-Hex-3-ulose 6-phosphate. Reaction R05338. No gene is listed for this step.
Step 2: D-arabino-Hex-3-ulose 6-phosphate <=> D-Fructose 6-phosphate. Reaction R05339. No gene is listed for this step.
Step 3: D-Fructose 6-phosphate <=> D-Fructose 1,6-bisphosphate. ATP + D-Fructose 6-phosphate <=> ADP + D-Fructose 1,6-bisphosphate (R00756, EC 2.7.1.11). Catalysed by 6-phosphofructokinase 1: pfkA (ECRM13514_5029); 6-phosphofructokinase 2: pfkB (ECRM13514_2220).
Step 4: D-Fructose 1,6-bisphosphate <=> D-Glyceraldehyde 3-phosphate. D-Fructose 1,6-bisphosphate <=> Glycerone phosphate + D-Glyceraldehyde 3-phosphate (R01068, EC 4.1.2.13). Catalysed by fructose-bisphosphate aldolase, class II: fba (ECRM13514_3803), ECRM13514_5299; fructose-bisphosphate aldolase, class I: ECRM13514_2812.

Further reactions
  N-Acetyl-L-citrulline => L-Citrulline. N-Acetyl-L-citrulline + H2O <=> Acetate + L-Citrulline (R09107, EC 3.5.1.16). Catalysed by acetylornithine deacetylase: argE.
  L-Threonine => 2-Oxobutanoate. L-Threonine <=> 2-Oxobutanoate + Ammonia (R00996, EC 4.3.1.19). Catalysed by threonine dehydratase: tdcB (ECRM13514_4078), ilvA (ECRM13514_4832).
  O-Phospho-L-homoserine => L-Threonine. O-Phospho-L-homoserine + H2O <=> L-Threonine + Orthophosphate (R01466, EC 4.2.3.1). Catalysed by threonine synthase: thrC (ECRM13514_0004).
  Prephenate => L-Arogenate. Oxaloacetate + L-Arogenate <=> L-Aspartate + Prephenate (R01731, EC 2.6.1.57). Catalysed by aromatic-amino-acid transaminase: tyrB.
  L-Arogenate => L-Phenylalanine. L-Arogenate <=> L-Phenylalanine + H2O + CO2 (R00691, EC 4.2.1.51). Catalysed by chorismate mutase / prephenate dehydratase: pheA.
  D-Ribose 5-phosphate => 5-Phospho-alpha-D-ribose 1-diphosphate. ATP + D-Ribose 5-phosphate <=> AMP + 5-Phospho-alpha-D-ribose 1-diphosphate (R01049, EC 2.7.6.1). Catalysed by ribose-phosphate pyrophosphokinase: prsA (ECRM13514_1574).
  3-Methyl-2-oxobutanoic acid => alpha-Isopropylmalate. alpha-Isopropylmalate + CoA <=> Acetyl-CoA + 3-Methyl-2-oxobutanoic acid + H2O (R01213, EC 2.3.3.13). Catalysed by 2-isopropylmalate synthase: leuA (ECRM13514_0077).
  alpha-Isopropylmalate => (2R,3S)-3-Isopropylmalate. (2R,3S)-3-Isopropylmalate <=> alpha-Isopropylmalate (R10170, EC 4.2.1.33). Catalysed by 3-isopropylmalate/(R)-2-methylmalate dehydratase large subunit: leuC; 3-isopropylmalate/(R)-2-methylmalate dehydratase small subunit: leuD.
  (2R,3S)-3-Isopropylmalate => 4-Methyl-2-oxopentanoate. (2R,3S)-3-Isopropylmalate + NAD+ <=> 4-Methyl-2-oxopentanoate + CO2 + NADH + H+ (R10052, EC 1.1.1.85). Catalysed by 3-isopropylmalate dehydrogenase: leuB.
  L-Aspartate <=> Oxaloacetate. L-Aspartate + 2-Oxoglutarate <=> Oxaloacetate + L-Glutamate (R00355, EC 2.6.1.1). Catalysed by aspartate aminotransferase: aspC.
  L-Aspartate => L-Asparagine. ATP + L-Aspartate + Ammonia <=> AMP + Diphosphate + L-Asparagine (R00483, EC 6.3.1.1). Catalysed by aspartate--ammonia ligase: asnA (ECRM13514_4806).
  L-Aspartate => L-Asparagine. ATP + L-Aspartate + L-Glutamine + H2O <=> AMP + Diphosphate + L-Asparagine + L-Glutamate (R00578, EC 6.3.5.4). Catalysed by asparagine synthase (glutamine-hydrolysing): asnB (ECRM13514_0695).
  L-Glutamate => L-Glutamine. ATP + L-Glutamate + Ammonia <=> ADP + Orthophosphate + L-Glutamine (R00253, EC 6.3.1.2). Catalysed by glutamine synthetase: glnA (ECRM13514_4943).
  L-Glutamine => L-Glutamate. 2 L-Glutamate + NADP+ <=> L-Glutamine + 2-Oxoglutarate + NADPH + H+ (R00114, EC 1.4.1.13). Catalysed by glutamate synthase (NADPH) large chain: gltB (ECRM13514_4171); glutamate synthase (NADPH) small chain: gltD (ECRM13514_4172).
  L-Threonine <=> Glycine. L-Threonine <=> Glycine + Acetaldehyde (R00751, EC 4.1.2.48). Catalysed by threonine aldolase: ybjU (ECRM13514_0955).
  Glycine <=> L-Serine. 5,10-Methylenetetrahydrofolate + Glycine + H2O <=> Tetrahydrofolate + L-Serine (R00945, EC 2.1.2.1). Catalysed by glycine hydroxymethyltransferase: glyA (ECRM13514_3377).
  L-Serine => Pyruvate. L-Serine <=> Pyruvate + Ammonia (R00220, EC 4.3.1.17, 4.3.1.19). Catalysed by L-serine dehydratase: sdaA (ECRM13514_2318), sdaB (ECRM13514_3660), ECRM13514_4073; threonine dehydratase: tdcB, ilvA.
  2-Oxoglutarate <=> L-Glutamate. L-Alanine + 2-Oxoglutarate <=> Pyruvate + L-Glutamate (R00258, EC 2.6.1.2). Catalysed by alanine-synthesizing transaminase: ECRM13514_3046.
  (S)-1-Pyrroline-5-carboxylate => L-Proline. L-Proline + NAD+ <=> (S)-1-Pyrroline-5-carboxylate + NADH + H+ (R01248, EC 1.5.1.2). Catalysed by pyrroline-5-carboxylate reductase: proC.
  O-Phospho-L-serine => L-Cysteine. O-Phospho-L-serine + Hydrogen sulfide <=> L-Cysteine + Orthophosphate (R07274, EC 2.5.1.47). Catalysed by cysteine synthase: cysK.
  O-Acetyl-L-serine => S-Sulfo-L-cysteine. O-Acetyl-L-serine + Thiosulfate <=> S-Sulfo-L-cysteine + Acetate (R03132, EC 2.5.1.144). Catalysed by S-sulfo-L-cysteine synthase (O-acetyl-L-serine-dependent): cysM (ECRM13514_3246).
  L-Histidinol => L-Histidine. L-Histidinol + 2 NAD+ + H2O <=> L-Histidine + 2 NADH + 2 H+ (R01158, EC 1.1.1.23). Catalysed by histidinol dehydrogenase: hisD.
  L-Leucine <=> 4-Methyl-2-oxopentanoate. L-Leucine + 2-Oxoglutarate <=> 4-Methyl-2-oxopentanoate + L-Glutamate (R01090, EC 2.6.1.42). Catalysed by branched-chain amino acid aminotransferase: ilvE.

Modules complete in this genome
  Valine/isoleucine biosynthesis, pyruvate => valine / 2-oxobutanoate => isoleucine (M00019)
  Serine biosynthesis, glycerate-3P => serine (M00020)
  Cysteine biosynthesis, serine => cysteine (M00021)
  Shikimate pathway, phosphoenolpyruvate + erythrose-4P => chorismate (M00022)
  Tryptophan biosynthesis, chorismate => tryptophan (M00023)
  Phenylalanine biosynthesis, chorismate => phenylpyruvate => phenylalanine (M00024)
  Tyrosine biosynthesis, chorismate => HPP => tyrosine (M00025)
  Histidine biosynthesis, PRPP => histidine (M00026)
  Ornithine biosynthesis, glutamate => ornithine (M00028)
  Citrate cycle, first carbon oxidation, oxaloacetate => 2-oxoglutarate (M00010)
  Glycolysis, core module involving three-carbon compounds (M00002)
  PRPP biosynthesis, ribose-5P => PRPP (M00005)
  Pentose phosphate pathway, non-oxidative phase, fructose-6P => ribose-5P (M00007)
  Proline biosynthesis, glutamate => proline (M00015)
  Lysine biosynthesis, succinyl-DAP pathway, aspartate => lysine (M00016)
  Methionine biosynthesis, aspartate => homoserine => methionine (M00017)
  Threonine biosynthesis, aspartate => homoserine => threonine (M00018)
  Isoleucine biosynthesis, threonine => 2-oxobutanoate => isoleucine (M00570)
  Leucine biosynthesis, 2-oxoisovalerate => 2-oxoisocaproate (M00432)
  Arginine biosynthesis, ornithine => arginine (M00844)
